A KEGG organism pathway
Organism: Cordyceps militaris (Eukaryotes > Fungi > Ascomycetes > Sordariomycetes)
Projected from a reference pathway through KEGG orthologs, so not all of it need apply to this organism.

## Reaction sequence 1
1) Pyruvate => (S)-2-Acetolactate. (S)-2-Acetolactate + CO2 <=> 2 Pyruvate (R00226, EC 2.2.1.6). Catalysed by acetolactate synthase I/II/III large subunit: CCM_00646; acetolactate synthase I/III small subunit: CCM_08845.
2) (S)-2-Acetolactate <=> 3-Hydroxy-3-methyl-2-oxobutanoic acid (R05071, EC 1.1.1.86). Catalysed by ketol-acid reductoisomerase: CCM_01982.
3) 3-Hydroxy-3-methyl-2-oxobutanoic acid => (R)-2,3-Dihydroxy-3-methylbutanoate. (R)-2,3-Dihydroxy-3-methylbutanoate + NADP+ <=> 3-Hydroxy-3-methyl-2-oxobutanoic acid + NADPH + H+ (R04440, EC 1.1.1.86). Catalysed by ketol-acid reductoisomerase: CCM_01982.
Alternative to steps 2-3: (S)-2-Acetolactate => (R)-2,3-Dihydroxy-3-methylbutanoate. (R)-2,3-Dihydroxy-3-methylbutanoate + NADP+ <=> (S)-2-Acetolactate + NADPH + H+ (R04439, EC 1.1.1.86). Catalysed by ketol-acid reductoisomerase: CCM_01982.
4) (R)-2,3-Dihydroxy-3-methylbutanoate => 3-Methyl-2-oxobutanoic acid. (R)-2,3-Dihydroxy-3-methylbutanoate <=> 3-Methyl-2-oxobutanoic acid + H2O (R04441, EC 4.2.1.9). Catalysed by dihydroxy-acid dehydratase: CCM_03718, CCM_09118.
5) 3-Methyl-2-oxobutanoic acid <=> L-Valine. L-Valine + 2-Oxoglutarate <=> 3-Methyl-2-oxobutanoic acid + L-Glutamate (R01214, EC 2.6.1.42). Catalysed by branched-chain amino acid aminotransferase: CCM_04689, CCM_06850, CCM_09580.
6) New starting compound: 2-Oxobutanoate => (S)-2-Aceto-2-hydroxybutanoate. Pyruvate + 2-Oxobutanoate <=> (S)-2-Aceto-2-hydroxybutanoate + CO2 (R08648, EC 2.2.1.6). Catalysed by acetolactate synthase I/II/III large subunit: CCM_00646; acetolactate synthase I/III small subunit: CCM_08845.
7) (S)-2-Aceto-2-hydroxybutanoate <=> (R)-3-Hydroxy-3-methyl-2-oxopentanoate (R05069, EC 1.1.1.86). Catalysed by ketol-acid reductoisomerase: CCM_01982.
8) (R)-3-Hydroxy-3-methyl-2-oxopentanoate => (R)-2,3-Dihydroxy-3-methylpentanoate. (R)-2,3-Dihydroxy-3-methylpentanoate + NADP+ <=> (R)-3-Hydroxy-3-methyl-2-oxopentanoate + NADPH + H+ (R05068, EC 1.1.1.86). Catalysed by ketol-acid reductoisomerase: CCM_01982.
9) (R)-2,3-Dihydroxy-3-methylpentanoate => (S)-3-Methyl-2-oxopentanoic acid. (R)-2,3-Dihydroxy-3-methylpentanoate <=> (S)-3-Methyl-2-oxopentanoic acid + H2O (R05070, EC 4.2.1.9). Catalysed by dihydroxy-acid dehydratase: CCM_03718, CCM_09118.
10) (S)-3-Methyl-2-oxopentanoic acid <=> L-Isoleucine. L-Isoleucine + 2-Oxoglutarate <=> (S)-3-Methyl-2-oxopentanoic acid + L-Glutamate (R02199, EC 2.6.1.42). Catalysed by branched-chain amino acid aminotransferase: CCM_04689, CCM_06850, CCM_09580.

## Reaction sequence 2 (genes listed for only part of it)
1) L-Aspartate => 4-Phospho-L-aspartate. ATP + L-Aspartate <=> ADP + 4-Phospho-L-aspartate (R00480, EC 2.7.2.4). Catalysed by aspartate kinase: CCM_03898, CCM_09199.
2) 4-Phospho-L-aspartate => L-Aspartate 4-semialdehyde. L-Aspartate 4-semialdehyde + Orthophosphate + NADP+ <=> 4-Phospho-L-aspartate + NADPH + H+ (R02291, EC 1.2.1.11). Catalysed by aspartate-semialdehyde dehydrogenase: CCM_03310.
3) L-Aspartate 4-semialdehyde => L-Homoserine. L-Homoserine + NAD+ <=> L-Aspartate 4-semialdehyde + NADH + H+ (R01773, EC 1.1.1.3). Catalysed by homoserine dehydrogenase: CCM_00332. Alternatively: L-Homoserine + NADP+ <=> L-Aspartate 4-semialdehyde + NADPH + H+ (R01775, EC 1.1.1.3). Catalysed by homoserine dehydrogenase: CCM_00332.
4) L-Homoserine => O-Succinyl-L-homoserine. Succinyl-CoA + L-Homoserine <=> CoA + O-Succinyl-L-homoserine (R01777, EC 2.3.1.46). Catalysed by homoserine O-acetyltransferase/O-succinyltransferase: CCM_09306.
5) O-Succinyl-L-homoserine => L-Cystathionine. O-Succinyl-L-homoserine + L-Cysteine <=> L-Cystathionine + Succinate (R03260, EC 2.5.1.48). Catalysed by cystathionine gamma-synthase: CCM_01210, CCM_08893.
6) From the product of step 3: L-Homoserine => O-Phospho-L-homoserine. ATP + L-Homoserine <=> ADP + O-Phospho-L-homoserine (R01771, EC 2.7.1.39). Catalysed by homoserine kinase: CCM_09223.
7) O-Phospho-L-homoserine => L-Cystathionine. Reaction R13363. No gene is listed for this step.
8) L-Cystathionine => L-Homocysteine. L-Cystathionine + H2O <=> L-Homocysteine + Ammonia + Pyruvate (R01286, EC 4.4.1.13). Catalysed by cysteine-S-conjugate beta-lyase: CCM_02946.
9) L-Homocysteine => L-Methionine. 5-Methyltetrahydropteroyltri-L-glutamate + L-Homocysteine <=> Tetrahydropteroyltri-L-glutamate + L-Methionine (R04405, EC 2.1.1.14). Catalysed by 5-methyltetrahydropteroyltriglutamate--homocysteine methyltransferase: CCM_08535.

## Reaction sequence 3
1) 5-Phospho-alpha-D-ribose 1-diphosphate => 1-(5-Phospho-D-ribosyl)-ATP. 1-(5-Phospho-D-ribosyl)-ATP + Diphosphate <=> ATP + 5-Phospho-alpha-D-ribose 1-diphosphate (R01071, EC 2.4.2.17). Catalysed by ATP phosphoribosyltransferase: CCM_06676.
2) 1-(5-Phospho-D-ribosyl)-ATP => Phosphoribosyl-AMP. 1-(5-Phospho-D-ribosyl)-ATP + H2O <=> Phosphoribosyl-AMP + Diphosphate (R04035, EC 3.6.1.31). Catalysed by phosphoribosyl-ATP pyrophosphohydrolase / phosphoribosyl-AMP cyclohydrolase / histidinol dehydrogenase: CCM_05425.
3) Phosphoribosyl-AMP => 5-(5-Phospho-D-ribosylaminoformimino)-1-(5-phosphoribosyl)-imidazole-4-carboxamide. Phosphoribosyl-AMP + H2O <=> 5-(5-Phospho-D-ribosylaminoformimino)-1-(5-phosphoribosyl)-imidazole-4-carboxamide (R04037, EC 3.5.4.19). Catalysed by phosphoribosyl-ATP pyrophosphohydrolase / phosphoribosyl-AMP cyclohydrolase / histidinol dehydrogenase: CCM_05425.
4) 5-(5-Phospho-D-ribosylaminoformimino)-1-(5-phosphoribosyl)-imidazole-4-carboxamide <=> N-(5'-Phospho-D-1'-ribulosylformimino)-5-amino-1-(5''-phospho-D-ribosyl)-4-imidazolecarboxamide (R04640, EC 5.3.1.16). Catalysed by phosphoribosylformimino-5-aminoimidazole carboxamide ribotide isomerase: CCM_01437.
5) N-(5'-Phospho-D-1'-ribulosylformimino)-5-amino-1-(5''-phospho-D-ribosyl)-4-imidazolecarboxamide => D-erythro-1-(Imidazol-4-yl)glycerol 3-phosphate. N-(5'-Phospho-D-1'-ribulosylformimino)-5-amino-1-(5''-phospho-D-ribosyl)-4-imidazolecarboxamide + L-Glutamine <=> D-erythro-1-(Imidazol-4-yl)glycerol 3-phosphate + 1-(5'-Phosphoribosyl)-5-amino-4-imidazolecarboxamide + L-Glutamate (R04558, EC 4.3.2.10). Catalysed by imidazole glycerol-phosphate synthase: CCM_04678.
6) D-erythro-1-(Imidazol-4-yl)glycerol 3-phosphate => 3-(Imidazol-4-yl)-2-oxopropyl phosphate. D-erythro-1-(Imidazol-4-yl)glycerol 3-phosphate <=> 3-(Imidazol-4-yl)-2-oxopropyl phosphate + H2O (R03457, EC 4.2.1.19). Catalysed by imidazoleglycerol-phosphate dehydratase: CCM_03120.
7) 3-(Imidazol-4-yl)-2-oxopropyl phosphate => L-Histidinol phosphate. L-Histidinol phosphate + 2-Oxoglutarate <=> 3-(Imidazol-4-yl)-2-oxopropyl phosphate + L-Glutamate (R03243, EC 2.6.1.9). Catalysed by histidinol-phosphate aminotransferase: CCM_04239.
8) L-Histidinol phosphate => L-Histidinol. L-Histidinol phosphate + H2O <=> L-Histidinol + Orthophosphate (R03013, EC 3.1.3.15). Catalysed by histidinol-phosphatase (PHP family): CCM_07335.
9) L-Histidinol => L-Histidinal. L-Histidinol + NAD+ <=> L-Histidinal + NADH + H+ (R03012, EC 1.1.1.23). Catalysed by phosphoribosyl-ATP pyrophosphohydrolase / phosphoribosyl-AMP cyclohydrolase / histidinol dehydrogenase: CCM_05425.
10) L-Histidinal => L-Histidine. L-Histidinal + H2O + NAD+ <=> L-Histidine + NADH + H+ (R01163, EC 1.1.1.23). Catalysed by phosphoribosyl-ATP pyrophosphohydrolase / phosphoribosyl-AMP cyclohydrolase / histidinol dehydrogenase: CCM_05425.

## Reaction sequence 4
1) Phosphoenolpyruvate + D-Erythrose 4-phosphate => 2-Dehydro-3-deoxy-D-arabino-heptonate 7-phosphate. Phosphoenolpyruvate + D-Erythrose 4-phosphate + H2O <=> 2-Dehydro-3-deoxy-D-arabino-heptonate 7-phosphate + Orthophosphate (R01826, EC 2.5.1.54). Catalysed by 3-deoxy-7-phosphoheptulonate synthase: CCM_05313, CCM_05988, CCM_06156.
2) 2-Dehydro-3-deoxy-D-arabino-heptonate 7-phosphate => 3-Dehydroquinate. 2-Dehydro-3-deoxy-D-arabino-heptonate 7-phosphate <=> 3-Dehydroquinate + Orthophosphate (R03083, EC 4.2.3.4). Catalysed by 3-dehydroquinate synthase: CCM_06613; pentafunctional AROM polypeptide: CCM_07445.
3) 3-Dehydroquinate => 3-Dehydroshikimate. 3-Dehydroquinate <=> 3-Dehydroshikimate + H2O (R03084, EC 4.2.1.10). Catalysed by 3-dehydroquinate dehydratase I: CCM_08444; 3-dehydroquinate dehydratase II: CCM_05999; pentafunctional AROM polypeptide: CCM_07445.
4) 3-Dehydroshikimate => Shikimate. Shikimate + NADP+ <=> 3-Dehydroshikimate + NADPH + H+ (R02413, EC 1.1.1.25). Catalysed by pentafunctional AROM polypeptide: CCM_07445.
5) Shikimate => Shikimate 3-phosphate. ATP + Shikimate <=> ADP + Shikimate 3-phosphate (R02412, EC 2.7.1.71). Catalysed by pentafunctional AROM polypeptide: CCM_07445.
6) Shikimate 3-phosphate => 5-O-(1-Carboxyvinyl)-3-phosphoshikimate. Phosphoenolpyruvate + Shikimate 3-phosphate <=> Orthophosphate + 5-O-(1-Carboxyvinyl)-3-phosphoshikimate (R03460, EC 2.5.1.19). Catalysed by pentafunctional AROM polypeptide: CCM_07445.
7) 5-O-(1-Carboxyvinyl)-3-phosphoshikimate => Chorismate. 5-O-(1-Carboxyvinyl)-3-phosphoshikimate <=> Chorismate + Orthophosphate (R01714, EC 4.2.3.5). Catalysed by chorismate synthase: CCM_00984, CCM_02121.

## Reaction sequence 5
1) 2-Oxoglutarate + Acetyl-CoA => (R)-2-Hydroxybutane-1,2,4-tricarboxylate. Acetyl-CoA + H2O + 2-Oxoglutarate <=> (R)-2-Hydroxybutane-1,2,4-tricarboxylate + CoA (R00271, EC 2.3.3.14). Catalysed by homocitrate synthase: CCM_06007.
2) (R)-2-Hydroxybutane-1,2,4-tricarboxylate => (Z)-But-1-ene-1,2,4-tricarboxylate. (R)-2-Hydroxybutane-1,2,4-tricarboxylate <=> (Z)-But-1-ene-1,2,4-tricarboxylate + H2O (R03444, EC 4.2.1.-). Catalysed by homoaconitase: CCM_01579.
3) (Z)-But-1-ene-1,2,4-tricarboxylate => Homoisocitrate. Homoisocitrate <=> (Z)-But-1-ene-1,2,4-tricarboxylate + H2O (R04371, EC 4.2.1.36). Catalysed by homoaconitate hydratase: CCM_07793.
4) Homoisocitrate => 2-Oxoadipate. Homoisocitrate + NAD+ <=> 2-Oxoadipate + CO2 + NADH + H+ (R01934, EC 1.1.1.87). Catalysed by homoisocitrate dehydrogenase: CCM_06018.
5) 2-Oxoadipate <=> L-2-Aminoadipate. L-2-Aminoadipate + 2-Oxoglutarate <=> 2-Oxoadipate + L-Glutamate (R01939, EC 2.6.1.39). Catalysed by aromatic amino acid aminotransferase I / 2-aminoadipate transaminase: CCM_06988.
6) L-2-Aminoadipate => L-2-Aminoadipate adenylate. L-2-Aminoadipate + ATP <=> L-2-Aminoadipate adenylate + Diphosphate (R03098, EC 1.2.1.95). Catalysed by L-2-aminoadipate reductase: CCM_03390.
7) L-2-Aminoadipate adenylate => alpha-Aminoadipoyl-S-acyl enzyme. L-2-Aminoadipate adenylate + Holo-Lys2 <=> alpha-Aminoadipoyl-S-acyl enzyme + AMP (R04863, EC 1.2.1.95). Catalysed by L-2-aminoadipate reductase: CCM_03390.
8) alpha-Aminoadipoyl-S-acyl enzyme => L-2-Aminoadipate 6-semialdehyde. alpha-Aminoadipoyl-S-acyl enzyme + NADPH + H+ <=> L-2-Aminoadipate 6-semialdehyde + Holo-Lys2 + NADP+ (R04390, EC 1.2.1.95). Catalysed by L-2-aminoadipate reductase: CCM_03390.
9) L-2-Aminoadipate 6-semialdehyde => N6-(L-1,3-Dicarboxypropyl)-L-lysine. N6-(L-1,3-Dicarboxypropyl)-L-lysine + NADP+ + H2O <=> L-Glutamate + L-2-Aminoadipate 6-semialdehyde + NADPH + H+ (R02315, EC 1.5.1.10). Catalysed by saccharopine dehydrogenase (NADP+, L-glutamate forming): CCM_00396.
10) N6-(L-1,3-Dicarboxypropyl)-L-lysine => L-Lysine. N6-(L-1,3-Dicarboxypropyl)-L-lysine + NAD+ + H2O <=> L-Lysine + 2-Oxoglutarate + NADH + H+ (R00715, EC 1.5.1.7). Catalysed by saccharopine dehydrogenase (NAD+, L-lysine forming): CCM_03749, CCM_04910.

## Reaction sequence 6
1) Chorismate => Anthranilate. Chorismate + Ammonia <=> Anthranilate + Pyruvate + H2O (R00985, EC 4.1.3.27). Catalysed by anthranilate synthase component I: CCM_08857; anthranilate synthase / indole-3-glycerol phosphate synthase / phosphoribosylanthranilate isomerase: CCM_07240. Alternatively: Chorismate + L-Glutamine <=> Anthranilate + Pyruvate + L-Glutamate (R00986, EC 4.1.3.27). Catalysed by anthranilate synthase component I: CCM_08857; anthranilate synthase / indole-3-glycerol phosphate synthase / phosphoribosylanthranilate isomerase: CCM_07240.
2) Anthranilate => N-(5-Phospho-D-ribosyl)anthranilate. N-(5-Phospho-D-ribosyl)anthranilate + Diphosphate <=> Anthranilate + 5-Phospho-alpha-D-ribose 1-diphosphate (R01073, EC 2.4.2.18). Catalysed by anthranilate phosphoribosyltransferase: CCM_03860.
3) N-(5-Phospho-D-ribosyl)anthranilate <=> 1-(2-Carboxyphenylamino)-1-deoxy-D-ribulose 5-phosphate (R03509, EC 5.3.1.24). Catalysed by anthranilate synthase / indole-3-glycerol phosphate synthase / phosphoribosylanthranilate isomerase: CCM_07240.
4) 1-(2-Carboxyphenylamino)-1-deoxy-D-ribulose 5-phosphate => Indoleglycerol phosphate. 1-(2-Carboxyphenylamino)-1-deoxy-D-ribulose 5-phosphate <=> Indoleglycerol phosphate + CO2 + H2O (R03508, EC 4.1.1.48). Catalysed by anthranilate synthase / indole-3-glycerol phosphate synthase / phosphoribosylanthranilate isomerase: CCM_07240.
5) Indoleglycerol phosphate => L-Tryptophan. L-Serine + Indoleglycerol phosphate <=> L-Tryptophan + D-Glyceraldehyde 3-phosphate + H2O (R02722, EC 4.2.1.20). Catalysed by tryptophan synthase: CCM_07486.

## Reaction sequence 7
1) Glycerone phosphate <=> D-Glyceraldehyde 3-phosphate. D-Glyceraldehyde 3-phosphate <=> Glycerone phosphate (R01015, EC 5.3.1.1). Catalysed by triosephosphate isomerase (TIM): CCM_01674.
2) D-Glyceraldehyde 3-phosphate <=> 3-Phospho-D-glyceroyl phosphate. D-Glyceraldehyde 3-phosphate + Orthophosphate + NAD+ <=> 3-Phospho-D-glyceroyl phosphate + NADH + H+ (R01061, EC 1.2.1.12). Catalysed by glyceraldehyde 3-phosphate dehydrogenase (phosphorylating): CCM_04549.
3) 3-Phospho-D-glyceroyl phosphate <=> 3-Phospho-D-glycerate. ATP + 3-Phospho-D-glycerate <=> ADP + 3-Phospho-D-glyceroyl phosphate (R01512, EC 2.7.2.3). Catalysed by phosphoglycerate kinase: CCM_08269.
4) 3-Phospho-D-glycerate <=> 2-Phospho-D-glycerate. 2-Phospho-D-glycerate <=> 3-Phospho-D-glycerate (R01518, EC 5.4.2.12). Catalysed by 2,3-bisphosphoglycerate-independent phosphoglycerate mutase: CCM_01016.
5) 2-Phospho-D-glycerate <=> Phosphoenolpyruvate. 2-Phospho-D-glycerate <=> Phosphoenolpyruvate + H2O (R00658, EC 4.2.1.11). Catalysed by enolase 1/2/3: CCM_06659.
6) Phosphoenolpyruvate => Pyruvate. ATP + Pyruvate <=> ADP + Phosphoenolpyruvate (R00200, EC 2.7.1.40). Catalysed by pyruvate kinase: CCM_06062.

## Reaction sequence 8
1) D-Fructose 6-phosphate + D-Glyceraldehyde 3-phosphate <=> D-Erythrose 4-phosphate + D-Xylulose 5-phosphate (R01067, EC 2.2.1.1). Catalysed by transketolase: CCM_00345, CCM_00667.
2) D-Erythrose 4-phosphate + D-Fructose 6-phosphate <=> Sedoheptulose 7-phosphate + D-Glyceraldehyde 3-phosphate. Sedoheptulose 7-phosphate + D-Glyceraldehyde 3-phosphate <=> D-Erythrose 4-phosphate + D-Fructose 6-phosphate (R08575, EC 2.2.1.2). Catalysed by transaldolase: CCM_03324, CCM_08905.
3) Sedoheptulose 7-phosphate + D-Glyceraldehyde 3-phosphate <=> D-Ribose 5-phosphate + D-Xylulose 5-phosphate (R01641, EC 2.2.1.1). Catalysed by transketolase: CCM_00345, CCM_00667.
4) D-Xylulose 5-phosphate <=> D-Ribulose 5-phosphate. D-Ribulose 5-phosphate <=> D-Xylulose 5-phosphate (R01529, EC 5.1.3.1). Catalysed by ribulose-phosphate 3-epimerase: CCM_09525.
5) D-Ribulose 5-phosphate <=> D-Ribose 5-phosphate. D-Ribose 5-phosphate <=> D-Ribulose 5-phosphate (R01056, EC 5.3.1.6). Catalysed by ribose 5-phosphate isomerase A: CCM_00462; ribose 5-phosphate isomerase B: CCM_01641, CCM_08256.

## Reaction sequence 9
1) Oxaloacetate + Acetyl-CoA => Citrate. Citrate + CoA <=> Acetyl-CoA + H2O + Oxaloacetate (R00351, EC 2.3.3.1, 2.3.3.5). Catalysed by citrate synthase: CCM_03132, CCM_05696, CCM_08876.
2) Citrate => Isocitrate. Citrate <=> cis-Aconitate + H2O (R01325, EC 4.2.1.3). Catalysed by aconitate hydratase: CCM_01191. Then: Isocitrate <=> cis-Aconitate + H2O (R01900, EC 4.2.1.3). Catalysed by aconitate hydratase: CCM_01191. Alternatively: Citrate <=> Isocitrate (R01324, EC 4.2.1.3). Catalysed by aconitate hydratase: CCM_01191.
3) Isocitrate => 2-Oxoglutarate. Isocitrate + NADP+ <=> Oxalosuccinate + NADPH + H+ (R01899, EC 1.1.1.42). Catalysed by isocitrate dehydrogenase: CCM_08506. Then: Oxalosuccinate <=> 2-Oxoglutarate + CO2 (R00268, EC 1.1.1.42). Catalysed by isocitrate dehydrogenase: CCM_08506. Alternatively: Isocitrate + NADP+ <=> 2-Oxoglutarate + CO2 + NADPH + H+ (R00267, EC 1.1.1.42). Catalysed by isocitrate dehydrogenase: CCM_08506. Alternatively: Isocitrate + NAD+ <=> 2-Oxoglutarate + CO2 + NADH + H+ (R00709, EC 1.1.1.41). Catalysed by isocitrate dehydrogenase (NAD+): CCM_00814, CCM_04171.

## Reaction sequence 10
1) 3-Phospho-D-glycerate <=> 3-Phosphonooxypyruvate. 3-Phospho-D-glycerate + NAD+ <=> 3-Phosphonooxypyruvate + NADH + H+ (R01513, EC 1.1.1.95). Catalysed by D-3-phosphoglycerate dehydrogenase / 2-oxoglutarate reductase: CCM_03938, CCM_05096.
2) 3-Phosphonooxypyruvate <=> O-Phospho-L-serine. O-Phospho-L-serine + 2-Oxoglutarate <=> 3-Phosphonooxypyruvate + L-Glutamate (R04173, EC 2.6.1.52). Catalysed by phosphoserine aminotransferase: CCM_07814.
3) O-Phospho-L-serine => L-Serine. O-Phospho-L-serine + H2O <=> L-Serine + Orthophosphate (R00582, EC 3.1.3.3). Catalysed by phosphoserine phosphatase: CCM_00954.

## Reaction sequence 11
1) Chorismate <=> Prephenate (R01715, EC 5.4.99.5). Catalysed by chorismate mutase: CCM_04185.
2) Prephenate => Phenylpyruvate. Prephenate <=> Phenylpyruvate + H2O + CO2 (R01373, EC 4.2.1.51). Catalysed by prephenate dehydratase: CCM_07493.
3) Phenylpyruvate => L-Phenylalanine. L-Phenylalanine + 2-Oxoglutarate <=> Phenylpyruvate + L-Glutamate (R00694, EC 2.6.1.1, 2.6.1.5, 2.6.1.57, 2.6.1.9). Catalysed by histidinol-phosphate aminotransferase: CCM_04239; aromatic amino acid aminotransferase I / 2-aminoadipate transaminase: CCM_06988; aspartate aminotransferase, cytoplasmic: CCM_05388; aspartate aminotransferase, mitochondrial: CCM_07489.

## Reaction sequence 12
1) Chorismate => Prephenate. Reaction R01715 (CCM_04185), as in step 1 of reaction sequence 11.
2) Prephenate => 3-(4-Hydroxyphenyl)pyruvate. Prephenate + NADP+ <=> 3-(4-Hydroxyphenyl)pyruvate + CO2 + NADPH + H+ (R01730, EC 1.3.1.13). Catalysed by prephenate dehydrogenase (NADP+): CCM_09467.
3) 3-(4-Hydroxyphenyl)pyruvate => L-Tyrosine. L-Tyrosine + 2-Oxoglutarate <=> 3-(4-Hydroxyphenyl)pyruvate + L-Glutamate (R00734, EC 2.6.1.1, 2.6.1.5, 2.6.1.57, 2.6.1.9). Catalysed by histidinol-phosphate aminotransferase: CCM_04239; aromatic amino acid aminotransferase I / 2-aminoadipate transaminase: CCM_06988; aspartate aminotransferase, cytoplasmic: CCM_05388; aspartate aminotransferase, mitochondrial: CCM_07489.

## Reaction sequence 13
1) L-Glutamate => L-Glutamyl 5-phosphate. ATP + L-Glutamate <=> ADP + L-Glutamyl 5-phosphate (R00239, EC 2.7.2.11). Catalysed by glutamate 5-kinase: CCM_02626.
2) L-Glutamyl 5-phosphate => L-Glutamate 5-semialdehyde. L-Glutamate 5-semialdehyde + Orthophosphate + NADP+ <=> L-Glutamyl 5-phosphate + NADPH + H+ (R03313, EC 1.2.1.41). Catalysed by glutamate-5-semialdehyde dehydrogenase: CCM_01989.
3) L-Glutamate 5-semialdehyde => (S)-1-Pyrroline-5-carboxylate. L-Glutamate 5-semialdehyde <=> (S)-1-Pyrroline-5-carboxylate + H2O (R03314). Non-enzymatic.
4) (S)-1-Pyrroline-5-carboxylate => L-Proline. L-Proline + NADP+ <=> (S)-1-Pyrroline-5-carboxylate + NADPH + H+ (R01251, EC 1.5.1.2). Catalysed by pyrroline-5-carboxylate reductase: CCM_01522.

## Reaction sequence 14
1) Carbamoyl phosphate + L-Ornithine => L-Citrulline. Carbamoyl phosphate + L-Ornithine <=> Orthophosphate + L-Citrulline (R01398, EC 2.1.3.3). Catalysed by ornithine carbamoyltransferase: CCM_08846.
2) L-Citrulline + L-Aspartate => N-(L-Arginino)succinate. ATP + L-Citrulline + L-Aspartate <=> AMP + Diphosphate + N-(L-Arginino)succinate (R01954, EC 6.3.4.5). Catalysed by argininosuccinate synthase: CCM_02400.
3) N-(L-Arginino)succinate => L-Arginine + Fumarate. N-(L-Arginino)succinate <=> Fumarate + L-Arginine (R01086, EC 4.3.2.1). Catalysed by argininosuccinate lyase: CCM_02430, CCM_08039.

## Reaction sequence 15
1) L-Serine + L-Homocysteine => L-Cystathionine. L-Serine + L-Homocysteine <=> L-Cystathionine + H2O (R01290, EC 4.2.1.22). Catalysed by cystathionine beta-synthase: CCM_08097.
2) L-Cystathionine => L-Cysteine. L-Cystathionine + H2O <=> L-Cysteine + Ammonia + 2-Oxobutanoate (R01001, EC 4.4.1.1). Catalysed by cystathionine gamma-lyase: CCM_07010.

## Reaction sequence 16 (genes listed for only part of it)
1) L-Glutamate => N-Acetyl-L-glutamate. Acetyl-CoA + L-Glutamate <=> CoA + N-Acetyl-L-glutamate (R00259, EC 2.3.1.1). Catalysed by amino-acid N-acetyltransferase: CCM_02941; glutamate N-acetyltransferase / amino-acid N-acetyltransferase: CCM_03230.
2) N-Acetyl-L-glutamate => N-Acetyl-L-glutamate 5-phosphate. Reaction R02649. No gene is listed for this step.
3) N-Acetyl-L-glutamate 5-phosphate => N-Acetyl-L-glutamate 5-semialdehyde. Reaction R03443. No gene is listed for this step.
4) N-Acetyl-L-glutamate 5-semialdehyde => N-Acetylornithine. N-Acetylornithine + 2-Oxoglutarate <=> N-Acetyl-L-glutamate 5-semialdehyde + L-Glutamate (R02283, EC 2.6.1.11). Catalysed by acetylornithine aminotransferase: CCM_08964.
5) N-Acetylornithine => L-Ornithine. N-Acetylornithine + H2O <=> Acetate + L-Ornithine (R00669, EC 3.5.1.16). Catalysed by acetylornithine deacetylase: CCM_00841. Alternatively: N-Acetylornithine + L-Glutamate <=> L-Ornithine + N-Acetyl-L-glutamate (R02282, EC 2.3.1.35). Catalysed by glutamate N-acetyltransferase / amino-acid N-acetyltransferase: CCM_03230.

## Reaction sequence 17 (genes listed for only part of it)
1) D-Ribulose 5-phosphate + Formaldehyde <=> D-arabino-Hex-3-ulose 6-phosphate. Reaction R05338. No gene is listed for this step.
2) D-arabino-Hex-3-ulose 6-phosphate <=> D-Fructose 6-phosphate. Reaction R05339. No gene is listed for this step.
3) D-Fructose 6-phosphate <=> D-Fructose 1,6-bisphosphate. ATP + D-Fructose 6-phosphate <=> ADP + D-Fructose 1,6-bisphosphate (R00756, EC 2.7.1.11). Catalysed by 6-phosphofructokinase 1: CCM_03725.
4) D-Fructose 1,6-bisphosphate <=> D-Glyceraldehyde 3-phosphate. D-Fructose 1,6-bisphosphate <=> Glycerone phosphate + D-Glyceraldehyde 3-phosphate (R01068, EC 4.1.2.13). Catalysed by fructose-bisphosphate aldolase, class II: CCM_00743, CCM_06361, CCM_08255.

## Further reactions
L-Aspartate 4-semialdehyde => (2S,4S)-4-Hydroxy-2,3,4,5-tetrahydrodipicolinate. L-Aspartate 4-semialdehyde + Pyruvate <=> (2S,4S)-4-Hydroxy-2,3,4,5-tetrahydrodipicolinate + H2O (R10147, EC 4.3.3.7). Catalysed by 4-hydroxy-tetrahydrodipicolinate synthase: CCM_08247.
N-Acetyl-L-citrulline => L-Citrulline. N-Acetyl-L-citrulline + H2O <=> Acetate + L-Citrulline (R09107, EC 3.5.1.16). Catalysed by acetylornithine deacetylase: CCM_00841.
L-Threonine => 2-Oxobutanoate. L-Threonine <=> 2-Oxobutanoate + Ammonia (R00996, EC 4.3.1.19). Catalysed by threonine dehydratase: CCM_00163, CCM_01983; L-serine/L-threonine ammonia-lyase: CCM_01396, CCM_04445.
L-Methionine => S-Adenosyl-L-methionine. Orthophosphate + Diphosphate + S-Adenosyl-L-methionine <=> ATP + L-Methionine + H2O (R00177, EC 2.5.1.6). Catalysed by S-adenosylmethionine synthetase: CCM_02308.
L-Arginine => L-Ornithine + Urea. L-Arginine + H2O <=> L-Ornithine + Urea (R00551, EC 3.5.3.1). Catalysed by arginase: CCM_00464.
O-Phospho-L-homoserine => L-Threonine. O-Phospho-L-homoserine + H2O <=> L-Threonine + Orthophosphate (R01466, EC 4.2.3.1). Catalysed by threonine synthase: CCM_08537.
D-erythro-3-Methylmalate => 2-Oxobutanoate. 2-Oxobutanoate + CO2 + NADH + H+ <=> D-erythro-3-Methylmalate + NAD+ (R00994, EC 1.1.1.85). Catalysed by 3-isopropylmalate dehydrogenase: CCM_02117.
L-Arogenate => L-Phenylalanine. L-Arogenate <=> L-Phenylalanine + H2O + CO2 (R00691, EC 4.2.1.51). Catalysed by prephenate dehydratase: CCM_07493.
O-Acetyl-L-serine + Hydrogen sulfide => L-Cysteine. O-Acetyl-L-serine + Hydrogen sulfide <=> L-Cysteine + Acetate (R00897, EC 2.5.1.47). Catalysed by cysteine synthase: CCM_01476, CCM_05473; O-acetylhomoserine/O-acetylserine sulfhydrylase: CCM_03055, CCM_08891.
D-Ribose 5-phosphate => 5-Phospho-alpha-D-ribose 1-diphosphate. ATP + D-Ribose 5-phosphate <=> AMP + 5-Phospho-alpha-D-ribose 1-diphosphate (R01049, EC 2.7.6.1). Catalysed by ribose-phosphate pyrophosphokinase: CCM_00434, CCM_02500, CCM_04665.
Pyruvate => Oxaloacetate. ATP + Pyruvate + HCO3- <=> ADP + Orthophosphate + Oxaloacetate (R00344, EC 6.4.1.1). Catalysed by pyruvate carboxylase: CCM_02207, CCM_03243.
3-Methyl-2-oxobutanoic acid => alpha-Isopropylmalate. alpha-Isopropylmalate + CoA <=> Acetyl-CoA + 3-Methyl-2-oxobutanoic acid + H2O (R01213, EC 2.3.3.13). Catalysed by 2-isopropylmalate synthase: CCM_05863.
alpha-Isopropylmalate => (2R,3S)-3-Isopropylmalate. (2R,3S)-3-Isopropylmalate <=> alpha-Isopropylmalate (R10170, EC 4.2.1.33). Catalysed by 3-isopropylmalate dehydratase: CCM_04181.
(2R,3S)-3-Isopropylmalate => 4-Methyl-2-oxopentanoate. (2R,3S)-3-Isopropylmalate + NAD+ <=> 4-Methyl-2-oxopentanoate + CO2 + NADH + H+ (R10052, EC 1.1.1.85). Catalysed by 3-isopropylmalate dehydrogenase: CCM_02117.
L-Aspartate <=> Oxaloacetate. L-Aspartate + 2-Oxoglutarate <=> Oxaloacetate + L-Glutamate (R00355, EC 2.6.1.1). Catalysed by aspartate aminotransferase, cytoplasmic: CCM_05388; aspartate aminotransferase, mitochondrial: CCM_07489.
L-Aspartate => L-Asparagine. ATP + L-Aspartate + L-Glutamine + H2O <=> AMP + Diphosphate + L-Asparagine + L-Glutamate (R00578, EC 6.3.5.4). Catalysed by asparagine synthase (glutamine-hydrolysing): CCM_00509, CCM_01521.
L-Glutamate => L-Glutamine. ATP + L-Glutamate + Ammonia <=> ADP + Orthophosphate + L-Glutamine (R00253, EC 6.3.1.2). Catalysed by glutamine synthetase: CCM_05697, CCM_08119.
L-Threonine <=> Glycine. L-Threonine <=> Glycine + Acetaldehyde (R00751, EC 4.1.2.48). Catalysed by threonine aldolase: CCM_08747, CCM_09574.
Glycine <=> L-Serine. 5,10-Methylenetetrahydrofolate + Glycine + H2O <=> Tetrahydrofolate + L-Serine (R00945, EC 2.1.2.1). Catalysed by glycine hydroxymethyltransferase: CCM_00764, CCM_01317.
L-Serine => Pyruvate. L-Serine <=> Pyruvate + Ammonia (R00220, EC 4.3.1.17, 4.3.1.19). Catalysed by threonine dehydratase: CCM_00163, CCM_01983; L-serine/L-threonine ammonia-lyase: CCM_01396, CCM_04445.
L-2-Aminoadipate => L-2-Aminoadipate 6-semialdehyde. L-2-Aminoadipate 6-semialdehyde + NADP+ + AMP + Diphosphate <=> L-2-Aminoadipate + NADPH + H+ + ATP (R11679, EC 1.2.1.95). Catalysed by L-2-aminoadipate reductase: CCM_03390.
2-Oxoglutarate <=> L-Glutamate. L-Alanine + 2-Oxoglutarate <=> Pyruvate + L-Glutamate (R00258, EC 2.6.1.2). Catalysed by alanine transaminase: CCM_04522.
(S)-1-Pyrroline-5-carboxylate => L-Proline. L-Proline + NAD+ <=> (S)-1-Pyrroline-5-carboxylate + NADH + H+ (R01248, EC 1.5.1.2). Catalysed by pyrroline-5-carboxylate reductase: CCM_01522.
O-Phospho-L-serine => L-Cysteine. O-Phospho-L-serine + Hydrogen sulfide <=> L-Cysteine + Orthophosphate (R07274, EC 2.5.1.47). Catalysed by cysteine synthase: CCM_01476, CCM_05473.
L-Histidinol => L-Histidine. L-Histidinol + 2 NAD+ + H2O <=> L-Histidine + 2 NADH + 2 H+ (R01158, EC 1.1.1.23). Catalysed by phosphoribosyl-ATP pyrophosphohydrolase / phosphoribosyl-AMP cyclohydrolase / histidinol dehydrogenase: CCM_05425.
L-Leucine <=> 4-Methyl-2-oxopentanoate. L-Leucine + 2-Oxoglutarate <=> 4-Methyl-2-oxopentanoate + L-Glutamate (R01090, EC 2.6.1.42). Catalysed by branched-chain amino acid aminotransferase: CCM_04689, CCM_06850, CCM_09580.

## Other genes on the map
CCM_03495: glutamate synthase precursor [K00264; EC 1.4.1.14]

The pathway described above: Biosynthesis of amino acids - Cordyceps militaris
KEGG pathway cmt01230
Class: Pathway map

This map presents a modular architecture of the biosynthesis pathways of twenty amino acids, which may be viewed as consisting of the core part and its extensions. The core part is the KEGG module for conversion of three-carbon compounds from glyceraldehyde-3P to pyruvate, together with the pathways around serine and glycine. This KEGG module is the most conserved one in the KEGG MODULE database and is found in almost all the completely sequenced genomes. The extensions are the pathways containing the reaction modules RM001, RM033, RM032, and RM002 for biosynthesis of branched-chain amino acids (left) and basic amino acids (bottom), and the pathways for biosynthesis of histidine and aromatic amino acids (top right). It is interesting to note that the so-called essential amino acids that cannot be synthesized in human and other organisms generally appear in these extensions. Furthermore, the bottom extension of basic amino acids appears to be most divergent containing multiple pathways for lysine biosynthesis and multiple gene sets for arginine biosynthesis.

## Modules complete in this genome
Valine/isoleucine biosynthesis, pyruvate => valine / 2-oxobutanoate => isoleucine (M00019)
Serine biosynthesis, glycerate-3P => serine (M00020)
Shikimate pathway, phosphoenolpyruvate + erythrose-4P => chorismate (M00022)
Tryptophan biosynthesis, chorismate => tryptophan (M00023)
Phenylalanine biosynthesis, chorismate => phenylpyruvate => phenylalanine (M00024)
Tyrosine biosynthesis, chorismate => HPP => tyrosine (M00025)
Histidine biosynthesis, PRPP => histidine (M00026)
Lysine biosynthesis, AAA pathway, 2-oxoglutarate => 2-aminoadipate => lysine (M00030)
Cysteine biosynthesis, homocysteine + serine => cysteine (M00338)
Citrate cycle, first carbon oxidation, oxaloacetate => 2-oxoglutarate (M00010)
Glycolysis, core module involving three-carbon compounds (M00002)
PRPP biosynthesis, ribose-5P => PRPP (M00005)
Lysine biosynthesis, 2-oxoglutarate => 2-oxoadipate (M00433)
Pentose phosphate pathway, non-oxidative phase, fructose-6P => ribose-5P (M00007)
Proline biosynthesis, glutamate => proline (M00015)
Methionine biosynthesis, aspartate => homoserine => methionine (M00017)
Threonine biosynthesis, aspartate => homoserine => threonine (M00018)
Isoleucine biosynthesis, threonine => 2-oxobutanoate => isoleucine (M00570)
Leucine biosynthesis, 2-oxoisovalerate => 2-oxoisocaproate (M00432)
Arginine biosynthesis, ornithine => arginine (M00844)
